pyrimidine deoxyribonucleosides salvage in an organism or community that the file does not name
Subsystem of L_lactis_310 (DriesClose/Validation-PaRMMoSaHN), a genome-scale metabolic model of an organism or community that the file does not name. It holds 8 reactions and 2 genes.

- ATP + Thymidine → H+ + ADP + dTMP in the cytosol. ATP:thymidine 5'-phosphotransferase (EC 2.7.1.145, 2.7.1.21, 2.7.1.75), encoded by MAHDIM_03465.
- 5-10-Methylenetetrahydrofolate + dUMP + FMNH2 ⇌ H+ + FMN + Tetrahydrofolate + dTMP in the cytosol. TMDSf (EC 2.1.1.45), encoded by MAHDIM_08370.
- H2O + H+ + Cytidine → NH3 + Uridine in the cytosol. Cytidine aminohydrolase (EC 3.5.4.5, 3.5.4.14), no gene assigned.
- H2O + H+ + Deoxycytidine → NH3 + Deoxyuridine in the cytosol. Deoxycytidine aminohydrolase (EC 3.5.4.5, 3.5.4.14), no gene assigned.
- ATP + Deoxyuridine → H+ + ADP + dUMP in the cytosol. ATP:deoxyuridine 5'-phosphotransferase (EC 2.7.1.145, 2.7.1.21, 2.7.1.75), encoded by MAHDIM_03465.
- 5-10-Methylenetetrahydrofolate + dUMP → Dihydrofolate + dTMP in the cytosol. 5,10-Methylenetetrahydrofolate:dUMP C-methyltransferase (EC 2.1.1.45), encoded by MAHDIM_08370.
- H2O + H+ + 5'-Deoxy-5-fluorocytidine → NH3 + Doxifluridine in the cytosol. 5'-deoxy-5-fluorocytidine aminohydrolase (EC 3.5.4.5, 3.5.4.14), no gene assigned.
- ATP + Floxuridine → ADP + 5-Fluorodeoxyuridine monophosphate in the cytosol. ATP:5-fluorodeoxyuridine 5'-phosphotransferase (EC 2.7.1.145, 2.7.1.21, 2.7.1.75), encoded by MAHDIM_03465.

Genes: MAHDIM_03465, MAHDIM_08370